Propanoate metabolism in Escherichia coli P0302293 10
Subsystem of AGORA2 Escherichia coli P0302293 10, a genome-scale metabolic model of Escherichia coli P0302293 10, version 2.01. It holds 11 reactions and 13 genes.

reaction | equation | compartment | EC | gene rule | PMID
AACOAT: Acetoacetyl Coenzyme A:Acetate Coa-Transferase | Acetoacetate + ATP + CoA => Acetoacetyl-CoA + AMP + Diphosphate | cytosol | 6.2.1.16 | unknown gene and ECP030229310_RS00725 | -
MMM2r: Methylmalonyl-CoA mutase | Succinyl-CoA <=> (R)-methylmalonyl-CoA(5-) | cytosol | 5.4.99.2 | ECP030229310_RS18200 | -
OBTFL: 2-Oxobutanoate formate lyase | 2-Oxobutanoate + CoA => Formate + Propanoyl-CoA | cytosol | 2.3.1.54 | (ECP030229310_RS19555 or ECP030229310_RS07225 or ECP030229310_RS23725) or ECP030229310_RS19555 | -
MCITS: 2-Methylcitrate Synthase | H2O + Oxaloacetate + Propanoyl-CoA => 2-methylcitrate(3-) + CoA + H+ | cytosol | 2.3.3.5 | ECP030229310_RS04375 | -
MCITD: 2-methylcitrate dehydratase | 2-methylcitrate(3-) => (Z)-but-2-ene-1,2,3-tricarboxylate + H2O | cytosol | 4.2.1.79 | ECP030229310_RS04380 | -
MICITD: 2-methylisocitrate dehydratase | (Z)-but-2-ene-1,2,3-tricarboxylate + H2O => (2S,3R)-3-hydroxybutane-1,2,3-tricarboxylate | cytosol | 4.2.1.99 | - | -
MCITL2: methylisocitrate lyase | (2S,3R)-3-hydroxybutane-1,2,3-tricarboxylate <=> Pyruvate + Succinate | cytosol | 4.1.3.30 | ECP030229310_RS04370 | -
PTA2: Phosphate acetyltransferase | phosphate + Propanoyl-CoA => CoA + Propanoyl phosphate | cytosol | 2.3.1.8 | ECP030229310_RS15230 | -
PPAKr: Propionate kinase | ADP + Propanoyl phosphate <=> ATP + Propionate | cytosol | 2.7.2.1 | (ECP030229310_RS19560 or ECP030229310_RS15225) or ECP030229310_RS19560 | -
ACCOAL: Acetate Coenzyme A Ligase (ADP-Forming) | ATP + CoA + Propionate => ADP + phosphate + Propanoyl-CoA | cytosol | 6.2.1.13 | ECP030229310_RS04385 and ECP030229310_RS24305 | -
ACS2: Acetyl Coenzyme A Synthase (Propionate) | ATP + CoA + Propionate => AMP + Propanoyl-CoA + Diphosphate | cytosol | 6.2.1.17 | ECP030229310_RS04385 | -